AGORA2 Escherichia coli O91: Glycerophospholipid metabolism (part 2 of 2)
Organism: Escherichia coli O91
190 reactions and 29 genes.

reaction | equation | compartment | EC | gene rule | PMID
PGPPAI17: anteisoheptadecanoyl-Phosphatidylglycerophosphate phosphohydrolase | H2O + Phosphatidylglycerophosphate (14-methyl-hexadecanoyl, anteiso-C17) => Phosphatidylglycerol (14-methyl-hexadecanoyl, anteiso-C17) + phosphate | cytosol | 3.1.3.27 | I120_RS0109980 or I120_RS0111020 | -
PSSAAI17: anteisoheptadecanoyl-CDPdiacylglycerol-serine O-phosphatidyltransferase | CDP-1,2-dianteisoheptadecanoylglycerol (14-methyl-hexadecanoyl, anteiso-C17) + L-serine => CMP + H+ + Phosphatidylserine (14-methyl-hexadecanoyl, anteiso-C17) | cytosol | 2.7.8.8 | I120_RS0121245 | -
PSDAI17: anteisoheptadecanoyl-phosphatidylserine decarboxylase | H+ + Phosphatidylserine (14-methyl-hexadecanoyl, anteiso-C17) => CO2 + Phosphatidylethanolamine (14-methyl-hexadecanoyl, anteiso-C17) | cytosol | 4.1.1.65 | I120_RS0114395 | -
G3PATI14: isotetradecanoyl-glycerol-3-phosphate O-acyltransferase | Glycerol 3-phosphate + H+ + fa1coa,Iso-C14:0 CoA Isotetradecanoyl-CoA => 1-isotetradecanoyl-sn-glycerol 3-phosphate (12-methyl-tridecanoyl, iso-C14) + CoA | cytosol | 2.3.1.15 | I120_RS0111355 or (I120_RS0109215 and I120_RS0117190) | -
ACOAAGPATI14: isotetradecanoyl-1-acylglycerol-3-phosphate O-acyltransferase | 1-isotetradecanoyl-sn-glycerol 3-phosphate (12-methyl-tridecanoyl, iso-C14) + fa1coa,Iso-C14:0 CoA Isotetradecanoyl-CoA => CoA + H+ + 1,2-diisotetradecanoyl-sn-glycerol 3-phosphate (12-methyl-tridecanoyl, iso-C14) | cytosol | 2.3.1.51 | I120_RS0109010 | -
DASYNI14: isotetradecanoyl-phosphatidate cytidylyltransferase | CTP + H+ + 1,2-diisotetradecanoyl-sn-glycerol 3-phosphate (12-methyl-tridecanoyl, iso-C14) => CDP-1,2-diisotetradecanoylglycerol (12-methyl-tridecanoyl, iso-C14) + Diphosphate | cytosol | 2.7.7.41 | I120_RS0106765 or I120_RS0110480 | -
PGSAI14: isotetradecanoyl-CDPdiacylglycerolsn-glycerol-3-phosphate 3-phosphatidyltransferase | CDP-1,2-diisotetradecanoylglycerol (12-methyl-tridecanoyl, iso-C14) + Glycerol 3-phosphate => CMP + H+ + Phosphatidylglycerophosphate (12-methyltridecanoyl, iso-C14) | cytosol | 2.7.8.5 | I120_RS0120285 or I120_RS0110485 | -
PGPPI14: isotetradecanoyl-Phosphatidylglycerophosphate phosphohydrolase | H2O + Phosphatidylglycerophosphate (12-methyltridecanoyl, iso-C14) => Phosphatidylglycerol (12-methyltridecanoyl, iso-C14) + phosphate | cytosol | 3.1.3.27 | I120_RS0109980 or I120_RS0111020 | -
PSSAI14: isotetradecanoyl-CDPdiacylglycerol-serine O-phosphatidyltransferase | CDP-1,2-diisotetradecanoylglycerol (12-methyl-tridecanoyl, iso-C14) + L-serine => CMP + H+ + Phosphatidylserine (12-methyl-tridecanoyl, iso-C14) | cytosol | 2.7.8.8 | I120_RS0121245 | -
PSDI14: isotetradecanoyl-phosphatidylserine decarboxylase | H+ + Phosphatidylserine (12-methyl-tridecanoyl, iso-C14) => CO2 + Phosphatidylethanolamine (12-methyl-tridecanoyl, iso-C14) | cytosol | 4.1.1.65 | I120_RS0114395 | -
G3PATI15: isopentadecanoyl-glycerol-3-phosphate O-acyltransferase | Glycerol 3-phosphate + H+ + fa3coa,Iso-C15:0 CoA Isopentadecanoyl-CoA => 1-isopentadecanoyl-sn-glycerol 3-phosphate (13-methyl-tetradecanoyl, iso-C15) + CoA | cytosol | 2.3.1.15 | I120_RS0111355 or (I120_RS0109215 and I120_RS0117190) | -
ACOAAGPATI15: isopentadecanoyl-1-acylglycerol-3-phosphate O-acyltransferase | 1-isopentadecanoyl-sn-glycerol 3-phosphate (13-methyl-tetradecanoyl, iso-C15) + fa3coa,Iso-C15:0 CoA Isopentadecanoyl-CoA => CoA + H+ + 1,2-diisopentadecanoyl-sn-glycerol 3-phosphate (13-methyl-tetradecanoyl, iso-C15) | cytosol | 2.3.1.51 | I120_RS0109010 | -
DASYNI15: isopentadecanoyl-phosphatidate cytidylyltransferase | CTP + H+ + 1,2-diisopentadecanoyl-sn-glycerol 3-phosphate (13-methyl-tetradecanoyl, iso-C15) => CDP-1,2-diisopentadecanoylglycerol (13-methyl-tetradecanoyl, iso-C15) + Diphosphate | cytosol | 2.7.7.41 | I120_RS0106765 or I120_RS0110480 | -
PGSAI15: isopentadecanoyl-CDPdiacylglycerolsn-glycerol-3-phosphate 3-phosphatidyltransferase | CDP-1,2-diisopentadecanoylglycerol (13-methyl-tetradecanoyl, iso-C15) + Glycerol 3-phosphate => CMP + H+ + Phosphatidylglycerophosphate (13-methyltetradecanoyl, iso-C15) | cytosol | 2.7.8.5 | I120_RS0120285 or I120_RS0110485 | -
PGPPI15: isopentadecanoyl-Phosphatidylglycerophosphate phosphohydrolase | H2O + Phosphatidylglycerophosphate (13-methyltetradecanoyl, iso-C15) => Phosphatidylglycerol (13-methyltetradecanoyl, iso-C15) + phosphate | cytosol | 3.1.3.27 | I120_RS0109980 or I120_RS0111020 | -
PSSAI15: isopentadecanoyl-CDPdiacylglycerol-serine O-phosphatidyltransferase | CDP-1,2-diisopentadecanoylglycerol (13-methyl-tetradecanoyl, iso-C15) + L-serine => CMP + H+ + Phosphatidylserine (13-methyl-tetradecanoyl, iso-C15) | cytosol | 2.7.8.8 | I120_RS0121245 | -
PSDI15: isopentadecanoyl-phosphatidylserine decarboxylase | H+ + Phosphatidylserine (13-methyl-tetradecanoyl, iso-C15) => CO2 + Phosphatidylethanolamine (13-methyl-tetradecanoyl, iso-C15) | cytosol | 4.1.1.65 | I120_RS0114395 | -
G3PATI16: isohexadecanoyl-glycerol-3-phosphate O-acyltransferase | Glycerol 3-phosphate + H+ + fa6coa,Iso-C16:0 CoA Isohexadecanoyl-CoA => 1-isohexadecanoyl-sn-glycerol 3-phosphate (14-methyl-pentadecanoyl, iso-C16) + CoA | cytosol | 2.3.1.15 | I120_RS0111355 or (I120_RS0117190 and I120_RS0109215) | -
ACOAAGPATI16: isohexadecanoyl-1-acylglycerol-3-phosphate O-acyltransferase | 1-isohexadecanoyl-sn-glycerol 3-phosphate (14-methyl-pentadecanoyl, iso-C16) + fa6coa,Iso-C16:0 CoA Isohexadecanoyl-CoA => CoA + H+ + 1,2-diisohexadecanoyl-sn-glycerol 3-phosphate (14-methyl-pentadecanoyl, iso-C16) | cytosol | 2.3.1.51 | I120_RS0109010 | -
DASYNI16: isohexadecanoyl-phosphatidate cytidylyltransferase | CTP + H+ + 1,2-diisohexadecanoyl-sn-glycerol 3-phosphate (14-methyl-pentadecanoyl, iso-C16) => CDP-1,2-diisohexadecanoylglycerol (14-methyl-pentadecanoyl, iso-C16) + Diphosphate | cytosol | 2.7.7.41 | I120_RS0110480 or I120_RS0106765 | -
PGSAI16: isohexadecanoyl-CDPdiacylglycerolsn-glycerol-3-phosphate 3-phosphatidyltransferase | CDP-1,2-diisohexadecanoylglycerol (14-methyl-pentadecanoyl, iso-C16) + Glycerol 3-phosphate => CMP + H+ + Phosphatidylglycerophosphate (14-methylpentadecanoyl, iso-C16) | cytosol | 2.7.8.5 | I120_RS0120285 or I120_RS0110485 | -
PGPPI16: isohexadecanoyl-Phosphatidylglycerophosphate phosphohydrolase | H2O + Phosphatidylglycerophosphate (14-methylpentadecanoyl, iso-C16) => Phosphatidylglycerol (14-methylpentadecanoyl, iso-C16) + phosphate | cytosol | 3.1.3.27 | I120_RS0109980 or I120_RS0111020 | -
PSSAI16: isohexadecanoyl-CDPdiacylglycerol-serine O-phosphatidyltransferase | CDP-1,2-diisohexadecanoylglycerol (14-methyl-pentadecanoyl, iso-C16) + L-serine => CMP + H+ + Phosphatidylserine (14-methyl-pentadecanoyl, iso-C16) | cytosol | 2.7.8.8 | I120_RS0121245 | -
PSDI16: isohexadecanoyl-phosphatidylserine decarboxylase | H+ + Phosphatidylserine (14-methyl-pentadecanoyl, iso-C16) => CO2 + Phosphatidylethanolamine (14-methyl-pentadecanoyl, iso-C16) | cytosol | 4.1.1.65 | I120_RS0114395 | -
G3PATI17: isoheptadecanoyl-glycerol-3-phosphate O-acyltransferase | Glycerol 3-phosphate + fa11coa, Iso-C17:0 CoA Isoheptadecanoyl-CoA => 1-isoheptadecanoyl-sn-glycerol 3-phosphate (15-methyl-hexadecanoyl, iso-C17) + CoA | cytosol | 2.3.1.15 | I120_RS0111355 or (I120_RS0117190 and I120_RS0109215) | -
ACOAAGPATI17: isoheptadecanoyl-1-acylglycerol-3-phosphate O-acyltransferase | 1-isoheptadecanoyl-sn-glycerol 3-phosphate (15-methyl-hexadecanoyl, iso-C17) + fa11coa, Iso-C17:0 CoA Isoheptadecanoyl-CoA => CoA + 1,2-diisoheptadecanoyl-sn-glycerol 3-phosphate (15-methyl-hexadecanoyl, iso-C17) | cytosol | 2.3.1.51 | I120_RS0109010 | -
DASYNI17: isoheptadecanoyl-phosphatidate cytidylyltransferase | CTP + H+ + 1,2-diisoheptadecanoyl-sn-glycerol 3-phosphate (15-methyl-hexadecanoyl, iso-C17) => CDP-1,2-diisoheptadecanoylglycerol (15-methyl-hexadecanoyl, iso-C17) + Diphosphate | cytosol | 2.7.7.41 | I120_RS0110480 or I120_RS0106765 | -
PGSAI17: isoheptadecanoyl-CDPdiacylglycerolsn-glycerol-3-phosphate 3-phosphatidyltransferase | CDP-1,2-diisoheptadecanoylglycerol (15-methyl-hexadecanoyl, iso-C17) + Glycerol 3-phosphate => CMP + H+ + Phosphatidylglycerophosphate (15-methyl-hexadecanoyl, iso-C17) | cytosol | 2.7.8.5 | I120_RS0110485 or I120_RS0120285 | -
PGPPI17: isoheptadecanoyl-Phosphatidylglycerophosphate phosphohydrolase | H2O + Phosphatidylglycerophosphate (15-methyl-hexadecanoyl, iso-C17) => Phosphatidylglycerol (15-methyl-hexadecanoyl, iso-C17) + phosphate | cytosol | 3.1.3.27 | I120_RS0109980 or I120_RS0111020 | -
PSSAI17: isoheptadecanoyl-CDPdiacylglycerol-serine O-phosphatidyltransferase | CDP-1,2-diisoheptadecanoylglycerol (15-methyl-hexadecanoyl, iso-C17) + L-serine => CMP + H+ + Phosphatidylserine (15-methyl-hexadecanoyl, iso-C17) | cytosol | 2.7.8.8 | I120_RS0121245 | -
PSDI17: isoheptadecanoyl-phosphatidylserine decarboxylase | H+ + Phosphatidylserine (15-methyl-hexadecanoyl, iso-C17) => CO2 + Phosphatidylethanolamine (15-methyl-hexadecanoyl, iso-C17) | cytosol | 4.1.1.65 | I120_RS0114395 | -
G3PD1: Glycerol-3-Phosphate Dehydrogenase (NAD) | Glycerol 3-phosphate + NAD+ <=> Dihydroxyacetone phosphate + H+ + NADH | cytosol | 1.1.1.94 | I120_RS0113850 | -
ALKP: Alkaline Phosphatase | Dihydroxyacetone phosphate + H2O => glycerone + phosphate | cytosol | 3.1.3.1 | I120_RS0125330 or I120_RS0110155 | -
G3PD2: glycerol-3-phosphate dehydrogenase (NADP) | Glycerol 3-phosphate + NADP+ => Dihydroxyacetone phosphate + H+ + NADPH | cytosol | 1.1.1.94 | I120_RS0113850 | -
G3PD5: glycerol-3-phosphate dehydrogenase (ubiquinone-8) | Glycerol 3-phosphate + Ubiquinone-8 => Dihydroxyacetone phosphate + Ubiquinol-8 | cytosol | 1.1.99.5 | I120_RS0108135 or (I120_RS0101565 and I120_RS0101570) | -
G3PD6: glycerol-3-phosphate dehydrogenase (menaquinone-8) | Glycerol 3-phosphate + Menaquinone 8 => Dihydroxyacetone phosphate + Menaquinol 8 | cytosol | 1.1.99.5 | I120_RS0108135 or (I120_RS0101570 and I120_RS0101565) | -
G3PD7: glycerol-3-phosphate dehydrogenase (demethylmenaquinone-8) | 2-Demethylmenaquinone 8 + Glycerol 3-phosphate => 2-Demethylmenaquinol 8 + Dihydroxyacetone phosphate | cytosol | 1.1.99.5 | I120_RS0108135 or (I120_RS0101565 and I120_RS0101570) | -
G3PD8i: glycerol 3 phosphate dehydrogenase FAD irreversible | FAD + Glycerol 3-phosphate => Dihydroxyacetone phosphate + FADH2 | cytosol | - | I120_RS0101565 or I120_RS0108135 or I120_RS0101570 | -
PSSA140: Phosphatidylserine syntase (n-C14:0) | CDP-1,2-ditetradecanoylglycerol + L-serine => CMP + H+ + phosphatidylserine (ditetradecanoyl, n-C14:0) | cytosol | 2.7.8.8 | I120_RS0121245 | -
PSD140: Phosphatidylserine decarboxylase (n-C14:0) | H+ + phosphatidylserine (ditetradecanoyl, n-C14:0) => CO2 + phosphatidylethanolamine (ditetradecanoyl, n-C14:0) | cytosol | 4.1.1.65 | I120_RS0114395 | -
CHCOAL: 6-carboxyhexanoate-CoA ligase | ATP + CoA + Pimelate => AMP + Pimeloyl-CoA + Diphosphate | cytosol | 6.2.1.14 | - | -
DAGK120: diacylglycerol kinase (n-C12:0) | 1,2-Diacyl-sn-glycerol (didodecanoyl, n-C12:0) + ATP => ADP + H+ + 1,2-didodecanoyl-sn-glycerol 3-phosphate | cytosol | 2.7.1.107 | I120_RS0111360 | -
DAGK140: diacylglycerol kinase (n-C14:0) | 1,2-Diacyl-sn-glycerol (ditetradecanoyl, n-C14:0) + ATP => ADP + H+ + 1,2-ditetradecanoyl-sn-glycerol 3-phosphate | cytosol | 2.7.1.107 | I120_RS0111360 | -
DAGK141: diacylglycerol kinase (n-C14:1) | 1,2-Diacyl-sn-glycerol (ditetradec-7-enoyl, n-C14:1) + ATP => ADP + H+ + 1,2-ditetradec-7-enoyl-sn-glycerol 3-phosphate | cytosol | 2.7.1.107 | I120_RS0111360 | -
DAGK160: diacylglycerol kinase (n-C16:0) | 1,2-Diacyl-sn-glycerol (dihexadecanoyl, n-C16:0) + ATP => ADP + H+ + 1,2-dihexadecanoyl-sn-glycerol 3-phosphate | cytosol | 2.7.1.107 | I120_RS0111360 | -
DAGK161: diacylglycerol kinase (n-C16:1) | 1,2-Diacyl-sn-glycerol (dihexadec-9-enoyl, n-C16:1) + ATP => ADP + H+ + 1,2-dihexadec-9-enoyl-sn-glycerol 3-phosphate | cytosol | 2.7.1.107 | I120_RS0111360 | -
DAGK180: diacylglycerol kinase (n-C18:0) | 1,2-Diacyl-sn-glycerol (dioctadecanoyl, n-C18:0) + ATP => ADP + H+ + 1,2-dioctadecanoyl-sn-glycerol 3-phosphate | cytosol | 2.7.1.107 | I120_RS0111360 | -
DAGK181: diacylglycerol kinase (n-C18:1) | 1,2-Diacyl-sn-glycerol (dioctadec-11-enoyl, n-C18:1) + ATP => ADP + H+ + 1,2-dioctadec-11-enoyl-sn-glycerol 3-phosphate | cytosol | 2.7.1.107 | I120_RS0111360 | -
GPDDA1: Glycerophosphodiester Phosphodiesterase (Glycerophosphocholine) | sn-Glycero-3-phosphocholine + H2O => Choline + Glycerol 3-phosphate + H+ | cytosol | 3.1.4.2, 3.1.4.46 | I120_RS0108250 or I120_RS0101580 | -
IAHDGK: anteisoheptadecanoyl-Diacylglycerol kinase | 1,2-Dianteisoheptadecanoyl-sn-glycerol + ATP => ADP + H+ + 1,2-dianteisoheptadecanoyl-sn-glycerol 3-phosphate (14-methyl-hexadecanoyl, anteiso-C17) | cytosol | 2.7.1.107 | I120_RS0111360 | -
IAPDGK: anteisopentadecanoyl-Diacylglycerol kinase | 1,2-Dianteisopentadecanoyl-sn-glycerol + ATP => ADP + H+ + 1,2-dianteisopentadecanoyl-sn-glycerol 3-phosphate (12-methyl-tetradecanoyl, anteiso-C15) | cytosol | 2.7.1.107 | I120_RS0111360 | -
IHDGK: isoheptadecanoyl-Diacylglycerol kinase | 1,2-Diisoheptadecanoyl-sn-glycerol + ATP => ADP + H+ + 1,2-diisoheptadecanoyl-sn-glycerol 3-phosphate (15-methyl-hexadecanoyl, iso-C17) | cytosol | 2.7.1.107 | I120_RS0111360 | -
IHXDGK: isohexadecanoyl-Diacylglycerol kinase | 1,2-Diisohexadecanoyl-sn-glycerol + ATP => ADP + H+ + 1,2-diisohexadecanoyl-sn-glycerol 3-phosphate (14-methyl-pentadecanoyl, iso-C16) | cytosol | 2.7.1.107 | I120_RS0111360 | -
IPDGK: isopentadecanoyl-Diacylglycerol kinase | 1,2-Diisopentadecanoyl-sn-glycerol + ATP => ADP + H+ + 1,2-diisopentadecanoyl-sn-glycerol 3-phosphate (13-methyl-tetradecanoyl, iso-C15) | cytosol | 2.7.1.107 | I120_RS0111360 | -
ITDGK: isotetradecanoyl-Diacylglycerol kinase | 1,2-Diisotetradecanoyl-sn-glycerol + ATP => ADP + H+ + 1,2-diisotetradecanoyl-sn-glycerol 3-phosphate (12-methyl-tridecanoyl, iso-C14) | cytosol | 2.7.1.107 | I120_RS0111360 | -
LPLIPAL1E120: Lysophospholipase L1 (2-acylglycerophosphoethanolamine, n-C12:0) | 1-Acyl-sn-glycero-3-phosphoethanolamine (n-C12:0) + H2O => laurate + sn-Glycero-3-phosphoethanolamine + H+ | cytosol | 3.1.1.5 | I120_RS0118140 | -
GPDDA2: Glycerophosphodiester phosphodiesterase (Glycerophosphoethanolamine) | sn-Glycero-3-phosphoethanolamine + H2O => Ethanolamine + Glycerol 3-phosphate + H+ | cytosol | 3.1.4.46 | I120_RS0108250 or I120_RS0101580 | -
LPLIPAL1E140: Lysophospholipase L1 (2-acylglycerophosphoethanolamine, n-C14:0) | 1-Acyl-sn-glycero-3-phosphoethanolamine (n-C14:0) + H2O => sn-Glycero-3-phosphoethanolamine + H+ + tetradecanoate (n-C14:0) | cytosol | 3.1.1.5 | I120_RS0118140 | -
LPLIPAL1E141: Lysophospholipase L1 (2-acylglycerophosphoethanolamine, n-C14:1) | 1-Acyl-sn-glycero-3-phosphoethanolamine (n-C14:1) + H2O => sn-Glycero-3-phosphoethanolamine + H+ + tetradecenoate (n-C14:1) | cytosol | 3.1.1.5 | I120_RS0118140 | -
LPLIPAL1E160: Lysophospholipase L1 (2-acylglycerophosphoethanolamine, n-C16:0) | 1-Acyl-sn-glycero-3-phosphoethanolamine (n-C16:0) + H2O => sn-Glycero-3-phosphoethanolamine + H+ + Hexadecanoate (n-C16:0) | cytosol | 3.1.1.5 | I120_RS0118140 | -
LPLIPAL1E161: Lysophospholipase L1 (2-acylglycerophosphoethanolamine, n-C16:1) | 1-Acyl-sn-glycero-3-phosphoethanolamine (n-C16:1) + H2O => sn-Glycero-3-phosphoethanolamine + H+ + Hexadecenoate (n-C16:1) | cytosol | 3.1.1.5 | I120_RS0118140 | -
LPLIPAL1E180: Lysophospholipase L1 (2-acylglycerophosphoethanolamine, n-C18:0) | 1-Acyl-sn-glycero-3-phosphoethanolamine (n-C18:0) + H2O => sn-Glycero-3-phosphoethanolamine + H+ + octadecanoate (n-C18:0) | cytosol | 3.1.1.5 | I120_RS0118140 | -
LPLIPAL1E181: Lysophospholipase L1 (2-acylglycerophosphoethanolamine, n-C18:1) | 1-Acyl-sn-glycero-3-phosphoethanolamine (n-C18:1) + H2O => sn-Glycero-3-phosphoethanolamine + H+ + octadecenoate (n-C18:1) | cytosol | 3.1.1.5 | I120_RS0118140 | -
LPLIPAL1G120: Lysophospholipase L1 (2-acylglycerophosphoglycerol, n-C12:0) | 1-Acyl-sn-glycero-3-phosphoglycerol (n-C12:0) + H2O => laurate + Glycerophosphoglycerol + H+ | cytosol | 3.1.1.5 | I120_RS0118140 | -
GPDDA4: Glycerophosphodiester phosphodiesterase (Glycerophosphoglycerol) | Glycerophosphoglycerol + H2O => Glycerol 3-phosphate + Glycerol + H+ | cytosol | 3.1.4.46 | I120_RS0108250 or I120_RS0101580 | -
LPLIPAL1G140: Lysophospholipase L1 (2-acylglycerophosphoglycerol, n-C14:0) | 1-Acyl-sn-glycero-3-phosphoglycerol (n-C14:0) + H2O => Glycerophosphoglycerol + H+ + tetradecanoate (n-C14:0) | cytosol | 3.1.1.5 | I120_RS0118140 | -
LPLIPAL1G141: Lysophospholipase L1 (2-acylglycerophosphoglycerol, n-C14:1) | 1-Acyl-sn-glycero-3-phosphoglycerol (n-C14:1) + H2O => Glycerophosphoglycerol + H+ + tetradecenoate (n-C14:1) | cytosol | 3.1.1.5 | I120_RS0118140 | -
LPLIPAL1G160: Lysophospholipase L1 (2-acylglycerophosphoglycerol, n-C16:0) | 1-Acyl-sn-glycero-3-phosphoglycerol (n-C16:0) + H2O => Glycerophosphoglycerol + H+ + Hexadecanoate (n-C16:0) | cytosol | 3.1.1.5 | I120_RS0118140 | -
LPLIPAL1G161: Lysophospholipase L1 (2-acylglycerophosphoglycerol, n-C16:1) | 1-Acyl-sn-glycero-3-phosphoglycerol (n-C16:1) + H2O => Glycerophosphoglycerol + H+ + Hexadecenoate (n-C16:1) | cytosol | 3.1.1.5 | I120_RS0118140 | -
LPLIPAL1G180: Lysophospholipase L1 (2-acylglycerophosphoglycerol, n-C18:0) | 1-Acyl-sn-glycero-3-phosphoglycerol (n-C18:0) + H2O => Glycerophosphoglycerol + H+ + octadecanoate (n-C18:0) | cytosol | 3.1.1.5 | I120_RS0118140 | -
LPLIPAL1G181: Lysophospholipase L1 (2-acylglycerophosphoglycerol, n-C18:1) | 1-Acyl-sn-glycero-3-phosphoglycerol (n-C18:1) + H2O => Glycerophosphoglycerol + H+ + octadecenoate (n-C18:1) | cytosol | 3.1.1.5 | I120_RS0118140 | -
LPLIPAL2A120: Lysophospholipase L2 (2-acylglycerophosphotidate, n-C12:0) | 2-dodecanoyl-sn-glycerol 3-phosphate + H2O => laurate + Glycerol 3-phosphate + 2 H+ | cytosol | 3.1.1.5 | I120_RS0118140 | -
LPLIPAL2A140: Lysophospholipase L2 (2-acylglycerophosphotidate, n-C14:0) | 2-tetradecanoyl-sn-glycerol 3-phosphate + H2O => Glycerol 3-phosphate + 2 H+ + tetradecanoate (n-C14:0) | cytosol | 3.1.1.5 | I120_RS0118140 | -
LPLIPAL2A141: Lysophospholipase L2 (2-acylglycerophosphotidate, n-C14:1) | 2-tetradec-7-enoyl-sn-glycerol 3-phosphate + H2O => Glycerol 3-phosphate + 2 H+ + tetradecenoate (n-C14:1) | cytosol | 3.1.1.5 | I120_RS0118140 | -
LPLIPAL2A160: Lysophospholipase L2 (2-acylglycerophosphotidate, n-C16:0) | 2-hexadecanoyl-sn-glycerol 3-phosphate + H2O => Glycerol 3-phosphate + 2 H+ + Hexadecanoate (n-C16:0) | cytosol | 3.1.1.5 | I120_RS0118140 | -
LPLIPAL2A161: Lysophospholipase L2 (2-acylglycerophosphotidate, n-C16:1) | 2-hexadec-9-enoyl-sn-glycerol 3-phosphate + H2O => Glycerol 3-phosphate + 2 H+ + Hexadecenoate (n-C16:1) | cytosol | 3.1.1.5 | I120_RS0118140 | -
LPLIPAL2A180: Lysophospholipase L2 (2-acylglycerophosphotidate, n-C18:0) | 2-octadecanoyl-sn-glycerol 3-phosphate + H2O => Glycerol 3-phosphate + 2 H+ + octadecanoate (n-C18:0) | cytosol | 3.1.1.5 | I120_RS0118140 | -
LPLIPAL2A181: Lysophospholipase L2 (2-acylglycerophosphotidate, n-C18:1) | 2-octadec-11-enoyl-sn-glycerol 3-phosphate + H2O => Glycerol 3-phosphate + 2 H+ + octadecenoate (n-C18:1) | cytosol | 3.1.1.5 | I120_RS0118140 | -
LPLIPAL2E120: Lysophospholipase L2 (2-acylglycerophosphoethanolamine, n-C12:0) | 2-Acyl-sn-glycero-3-phosphoethanolamine (n-C12:0) + H2O => laurate + sn-Glycero-3-phosphoethanolamine + H+ | cytosol | 3.1.1.5 | I120_RS0118140 | -
LPLIPAL2E140: Lysophospholipase L2 (2-acylglycerophosphoethanolamine, n-C14:0) | 2-Acyl-sn-glycero-3-phosphoethanolamine (n-C14:0) + H2O => sn-Glycero-3-phosphoethanolamine + H+ + tetradecanoate (n-C14:0) | cytosol | 3.1.1.5 | I120_RS0118140 | -
LPLIPAL2E141: Lysophospholipase L2 (2-acylglycerophosphoethanolamine, n-C14:1) | 2-Acyl-sn-glycero-3-phosphoethanolamine (n-C14:1) + H2O => sn-Glycero-3-phosphoethanolamine + H+ + tetradecenoate (n-C14:1) | cytosol | 3.1.1.5 | I120_RS0118140 | -
LPLIPAL2E160: Lysophospholipase L2 (2-acylglycerophosphoethanolamine, n-C16:0) | 2-Acyl-sn-glycero-3-phosphoethanolamine (n-C16:0) + H2O => sn-Glycero-3-phosphoethanolamine + H+ + Hexadecanoate (n-C16:0) | cytosol | 3.1.1.5 | I120_RS0118140 | -
LPLIPAL2E161: Lysophospholipase L2 (2-acylglycerophosphoethanolamine, n-C16:1) | 2-Acyl-sn-glycero-3-phosphoethanolamine (n-C16:1) + H2O => sn-Glycero-3-phosphoethanolamine + H+ + Hexadecenoate (n-C16:1) | cytosol | 3.1.1.5 | I120_RS0118140 | -
LPLIPAL2E180: Lysophospholipase L2 (2-acylglycerophosphoethanolamine, n-C18:0) | 2-Acyl-sn-glycero-3-phosphoethanolamine (n-C18:0) + H2O => sn-Glycero-3-phosphoethanolamine + H+ + octadecanoate (n-C18:0) | cytosol | 3.1.1.5 | I120_RS0118140 | -
LPLIPAL2E181: Lysophospholipase L2 (2-acylglycerophosphoethanolamine, n-C18:1) | 2-Acyl-sn-glycero-3-phosphoethanolamine (n-C18:1) + H2O => sn-Glycero-3-phosphoethanolamine + H+ + octadecenoate (n-C18:1) | cytosol | 3.1.1.5 | I120_RS0118140 | -
LPLIPAL2G120: Lysophospholipase L2 (2-acylglycerophosphoglycerol, n-C12:0) | 2-Acyl-sn-glycero-3-phosphoglycerol (n-C12:0) + H2O => laurate + Glycerophosphoglycerol + H+ | cytosol | 3.1.1.5 | I120_RS0118140 | -
LPLIPAL2G140: Lysophospholipase L2 (2-acylglycerophosphoglycerol, n-C14:0) | 2-Acyl-sn-glycero-3-phosphoglycerol (n-C14:0) + H2O => Glycerophosphoglycerol + H+ + tetradecanoate (n-C14:0) | cytosol | 3.1.1.5 | I120_RS0118140 | -
LPLIPAL2G141: Lysophospholipase L2 (2-acylglycerophosphoglycerol, n-C14:1) | 2-Acyl-sn-glycero-3-phosphoglycerol (n-C14:1) + H2O => Glycerophosphoglycerol + H+ + tetradecenoate (n-C14:1) | cytosol | 3.1.1.5 | I120_RS0118140 | -
LPLIPAL2G160: Lysophospholipase L2 (2-acylglycerophosphoglycerol, n-C16:0) | 2-Acyl-sn-glycero-3-phosphoglycerol (n-C16:0) + H2O => Glycerophosphoglycerol + H+ + Hexadecanoate (n-C16:0) | cytosol | 3.1.1.5 | I120_RS0118140 | -
LPLIPAL2G161: Lysophospholipase L2 (2-acylglycerophosphoglycerol, n-C16:1) | 2-Acyl-sn-glycero-3-phosphoglycerol (n-C16:1) + H2O => Glycerophosphoglycerol + H+ + Hexadecenoate (n-C16:1) | cytosol | 3.1.1.5 | I120_RS0118140 | -
LPLIPAL2G180: Lysophospholipase L2 (2-acylglycerophosphoglycerol, n-C18:0) | 2-Acyl-sn-glycero-3-phosphoglycerol (n-C18:0) + H2O => Glycerophosphoglycerol + H+ + octadecanoate (n-C18:0) | cytosol | 3.1.1.5 | I120_RS0118140 | -
LPLIPAL2G181: Lysophospholipase L2 (2-acylglycerophosphoglycerol, n-C18:1) | 2-Acyl-sn-glycero-3-phosphoglycerol (n-C18:1) + H2O => Glycerophosphoglycerol + H+ + octadecenoate (n-C18:1) | cytosol | 3.1.1.5 | I120_RS0118140 | -